Arginine and proline metabolism in Streptococcus mutans SM6
Subsystem of AGORA2 Streptococcus mutans SM6, a genome-scale metabolic model of Streptococcus mutans SM6, version 2.01. It holds 18 reactions and 18 genes.

1. acetylglutamate kinase, EC 2.7.2.8
   N-acetyl-L-glutamate(2-) + ATP → N-acetyl-L-gamma-glutamyl phosphate(3-) + ADP  (cytosol)
   Genes: 857119.3.1055_19_1.peg

2. N-acetylornithine carbamoyltransferase, EC 2.1.3.9
   N(2)-acetyl-L-ornithine + Carbamoyl phosphate → N-Acetyl-L-citrulline + phosphate  (cytosol)
   Genes: WP_002283745.1 or SMU82_RS01930

3. acetylornithine transaminase, EC 2.6.1.11
   N(2)-acetyl-L-ornithine + 2-Oxoglutarate ⇌ 2-acetamido-5-oxopentanoate + L-glutamate  (cytosol)
   Genes: 857119.3.1054_7.peg

4. glutamate 5-kinase, EC 2.7.2.11
   ATP + L-glutamate → ADP + L-Glutamate 5-phosphate  (cytosol)
   Genes: 857119.3.563.peg

5. Adenosylmethionine Decarboxylase, EC 4.1.1.50
   S-Adenosyl-L-methionine + H+ → S-Adenosylmethioninamine + CO2  (cytosol)

6. amidase, EC 3.5.1.4
   4-Guanidinobutanamide + H2O → 4-Guanidinobutanoate + Ammonium  (cytosol)
   Genes: SMU82_RS03685

7. L-Arginine:glycine amidinotransferase
   4-Aminobutanoate + L-arginine ⇌ 4-Guanidinobutanoate + Ornithine  (cytosol)
   Genes: SMU82_RS07425

8. amidase, EC 3.5.1.4
   H2O + 2-Phenylacetamide → Ammonium + phenylacetate  (cytosol)
   Genes: SMU82_RS03685

9. amidase, EC 3.5.1.4
   Acetamide + H2O → Acetate + Ammonium  (cytosol)
   Genes: SMU82_RS03685

10. amidase, EC 3.5.1.4
   Acrylamide + H2O → acrylate + Ammonium  (cytosol)
   Genes: SMU82_RS03685

11. L-Erythro-4-Hydroxyglutamate:2-Oxoglutarate Aminotransferase, EC 2.6.1.1
   2-Oxoglutarate + erythro-4-hydroxy-L-glutamate(1-) → 4-hydroxy-2-oxoglutarate(2-) + L-glutamate  (cytosol)
   Genes: SMU82_RS03175 or WP_002283805.1 or SMU82_RS04320 or SMU82_RS05915

12. gamma-glutamyl-gamma aminobutyric acid dehydrogenase, EC 1.2.1.-
   gamma-glutamyl-gamma-butyraldehyde + H2O + NADP+ ⇌ gamma-glutamyl-gamma aminobutyric acid + 2 H+ + NADPH  (cytosol)
   Genes: WP_002264294.1 or SMU82_RS04720

13. Gamma-glutamyl-gamma aminobutyric acid dehydrogenase, NAD, EC 1.2.1.-
   gamma-glutamyl-gamma-butyraldehyde + H2O + NAD+ ⇌ gamma-glutamyl-gamma aminobutyric acid + 2 H+ + NADH  (cytosol)
   Genes: SMU82_RS04720 or WP_002264294.1

14. methylthioadenosine nucleosidase, EC 3.2.2.16
   5-Methylthioadenosine + H2O → 5-Methylthio-D-ribose + Adenine  (cytosol)
   Genes: SMU82_RS02815 and SMU82_RS02815

15. L-ProlineNADP+ 5-oxidoreductase, EC 1.5.1.2
   NADP+ + L-proline ⇌ 1-Pyrroline-5-carboxylate + 2 H+ + NADPH  (cytosol)
   Genes: SMU82_RS06335 or WP_002263447.1

16. L-ProlineNAD+ 5-Oxidoreductase, EC 1.5.1.2, 1.5.99.8
   NAD+ + L-proline → 1-Pyrroline-5-carboxylate + 2 H+ + NADH  (cytosol)
   Genes: SMU82_RS06335 or WP_002263447.1

17. Spermidine:putrescine 4-aminobutyltransferase
   Putrescine + Spermidine ⇌ trimethylenediaminium + Homospermidine  (cytosol)
   Genes: WP_002265957.1 or SMU82_RS06765

18. Putrescine:putrescine 4-aminobutyltransferase (ammonia-forming)
   2 Putrescine ⇌ Homospermidine + Ammonium  (cytosol)
   Genes: WP_002265957.1 or SMU82_RS06765